Others in Escherichia coli P0301867 11
Subsystem of AGORA2 Escherichia coli P0301867 11, a genome-scale metabolic model of Escherichia coli P0301867 11, version 2.01. It holds 4 reactions and 4 genes.

1. Carnityl-CoA dehydratse (CRNCDH), EC 4.2.1.149
   L-Carnitinyl-CoA <=> crotonobetainyl-CoA + H2O  (cytosol)
   Genes: ECP030186711_RS00530

2. 2,3-dihydroxybenzoate adenylate synthase (DHBS), EC 2.7.7.58
   2,3-Dihydroxybenzoate + ATP + H+ => (2,3-Dihydroxybenzoyl)adenylate + Diphosphate  (cytosol)
   Genes: ECP030186711_RS03525

3. NADPH protein-disulfide oxidoreductase (PRODTHLOX)
   NADP+ + Protein dithiol <=> H+ + NADPH + Protein disulfide  (cytosol)
   Genes: ECP030186711_RS23430

4. Peptide-methionine thioredoxin-disulfide S-oxidoreductase (TRDOXOX)
   H2O + Peptide-L-methionine + Oxidized thioredoxin <=> Peptide-L-methionine (R)-S-oxide + Reduced thioredoxin  (cytosol)
   Genes: ECP030186711_RS10145